Reactions with no subsystem in Komagataella phaffii GS115 (part 77 of 129)
Subsystem of modelPP_Glucoseoxidase (edkerk/pcSecYeastSpecies), a genome-scale metabolic model of Komagataella phaffii GS115. It holds 18094 reactions and 849 genes.

13551. r_PAS_chr3_0634_subunit_degradation
   536 H2O + 536 ATP + PAS_chr3_0634_subunit => 536 H+ + 536 Phosphate + 11 L-Glutamine + 31 L-Glutamate + 536 ADP + 14 L-Methionine + 30 L-Serine + 40 L-Alanine + 25 L-Aspartate + 38 Glycine + 15 L-Asparagine + 13 L-Arginine + L-Tryptophan + 15 L-Phenylalanine + 27 L-Lysine + 18 L-Tyrosine + 14 L-Threonine + 7 L-Cysteine + 28 L-Leucine + 13 L-Histidine + 23 L-Valine + 22 L-Proline + 29 L-Isoleucine  (cytoplasm)

13552. PAS_chr3_0646 folding into c (PAS_chr3_0646_folding_c)
   PAS_chr3_0646_peptide => PAS_chr3_0646_folding  (cytoplasm)

13553. PAS_chr3_0646 Misfolding (PAS_chr3_0646_misfold_c)
   PAS_chr3_0646_folding => PAS_chr3_0646_misfolding  (cytoplasm)

13554. PAS_chr3_0646 Misfolding (PAS_chr3_0646_degradation_misfolding_c)
   PAS_chr3_0646_misfolding => PAS_chr3_0646_subunit  (cytoplasm)

13555. r_PAS_chr3_0646_subunit_degradation
   2215 H2O + 2215 ATP + PAS_chr3_0646_subunit => 2215 H+ + 2215 Phosphate + 77 L-Glutamine + 127 L-Glutamate + 2215 ADP + 32 L-Methionine + 159 L-Serine + 86 L-Alanine + 124 L-Aspartate + 82 Glycine + 85 L-Asparagine + 121 L-Arginine + 29 L-Tryptophan + 65 L-Phenylalanine + 128 L-Lysine + 52 L-Tyrosine + 85 L-Threonine + 8 L-Cysteine + 141 L-Leucine + 47 L-Histidine + 90 L-Valine + 71 L-Proline + 96 L-Isoleucine  (cytoplasm)

13556. PAS_chr3_0648 folding into c (PAS_chr3_0648_folding_c)
   PAS_chr3_0648_peptide => PAS_chr3_0648_folding  (cytoplasm)

13557. PAS_chr3_0648 Misfolding (PAS_chr3_0648_misfold_c)
   PAS_chr3_0648_folding => PAS_chr3_0648_misfolding  (cytoplasm)

13558. PAS_chr3_0648 Misfolding (PAS_chr3_0648_degradation_misfolding_c)
   PAS_chr3_0648_misfolding => PAS_chr3_0648_subunit  (cytoplasm)

13559. r_PAS_chr3_0648_subunit_degradation
   448 H2O + 448 ATP + PAS_chr3_0648_subunit => 448 H+ + 448 Phosphate + 10 L-Glutamine + 19 L-Glutamate + 448 ADP + 12 L-Methionine + 18 L-Serine + 40 L-Alanine + 18 L-Aspartate + 29 Glycine + 17 L-Asparagine + 14 L-Arginine + 2 L-Tryptophan + 15 L-Phenylalanine + 20 L-Lysine + 7 L-Tyrosine + 23 L-Threonine + 5 L-Cysteine + 31 L-Leucine + 7 L-Histidine + 32 L-Valine + 13 L-Proline + 14 L-Isoleucine  (cytoplasm)

13560. PAS_chr3_0649_Post_translation_PSTA_sec_RAC_complex
   PAS_chr3_0649_peptide => PAS_chr3_0649_translocate_1  (cytoplasm)

13561. PAS_chr3_0649_Post_translation_PSTA_sec_Ssa1_Ydj1_Snl1_complex
   H2O + ATP + PAS_chr3_0649_translocate_1 => H+ + Phosphate + ADP + PAS_chr3_0649_translocate_2  (cytoplasm)

13562. PAS_chr3_0649_Post_translation_PSTA_sec_SEC61SEC63C_complex
   PAS_chr3_0649_translocate_2 => PAS_chr3_0649_translocate_3  (cytoplasm)

13563. PAS_chr3_0649_ERNG_NG_OSTC_complex ER N-glycosylation (PAS_chr3_0649_ERNG_NG_sec_OSTC_complex)
   (Glc)3(GlcNAc)2(Man)9(PP-Dol)1 + PAS_chr3_0649 => Dolichyl phosphate + PAS_chr3_0649_G3M9  (endoplasmic reticulum)

13564. PAS_chr3_0649_ERNG_FLI_NG_Cwh41p_complex ER Glycan trimming I (PAS_chr3_0649_ERNG_FLI_NG_sec_Cwh41p_complex)
   H2O + PAS_chr3_0649_G3M9 => D-Glucose + PAS_chr3_0649_G2M9  (endoplasmic reticulum)

13565. PAS_chr3_0649_ERNG_FLII_NG_Rot2p_complex ER Glycan trimming II (PAS_chr3_0649_ERNG_FLII_NG_sec_Rot2p_complex)
   H2O + PAS_chr3_0649_G2M9 => D-Glucose + PAS_chr3_0649_G1M9  (endoplasmic reticulum)

13566. PAS_chr3_0649_ERNG_FLIII_NG_Rot2p_complex ER Glycan trimming III (PAS_chr3_0649_ERNG_FLIII_NG_sec_Rot2p_complex)
   H2O + PAS_chr3_0649_G1M9 => D-Glucose + PAS_chr3_0649_M9  (endoplasmic reticulum)

13567. PAS_chr3_0649_ERNG_FLIV_NG_Mns1p_complex ER demanosylation I (PAS_chr3_0649_ERNG_FLIV_NG_sec_Mns1p_complex)
   H2O + PAS_chr3_0649_M9 => D-Mannose + PAS_chr3_0649_M8  (endoplasmic reticulum)

13568. PAS_chr3_0649_M8_COPII_TransM_ERGL1B_sec_Sec12p_Sar1p_Sec23p_Sec24p_Bet1p_Bos1p_complex Pre budding complex forming for soluble proteins (PAS_chr3_0649_COPII_TransM_ERGL1B_sec_Sec12p_Sar1p_Sec23p_Sec24p_Bet1p_Bos1p_complex)
   H2O + GTP + PAS_chr3_0649_M8 => Phosphate + H+ + GDP + PAS_chr3_0649_M8_COP_coated  (endoplasmic reticulum)

13569. PAS_chr3_0649_M8_COPII_TransM_ERGL1B_sec_Sec12p_Sar1p_Shl23p_Lst1p_Bet1p_Bos1p_complex Pre budding complex forming for soluble proteins (PAS_chr3_0649_COPII_TransM_ERGL1B_sec_Sec12p_Sar1p_Shl23p_Lst1p_Bet1p_Bos1p_complex)
   H2O + GTP + PAS_chr3_0649_M8 => Phosphate + H+ + GDP + PAS_chr3_0649_M8_COP_coated  (endoplasmic reticulum)

13570. PAS chr3 0649 M9 ERAD misfold sec Kar2p complex (PAS_chr3_0649_misfold_ERAD_sec_Kar2p_complex)
   13 ATP + 13 H2O + PAS_chr3_0649_M9 => 13 ADP + 13 Phosphate + 13 H+ + PAS_chr3_0649_M9_misf  (endoplasmic reticulum)

13571. PAS chr3 0649 M9 ERAD2B (PAS_chr3_0649_ERAD2B)
   PAS_chr3_0649_M9_misf => PAS_chr3_0649_M9_misf_G1  (endoplasmic reticulum)

13572. PAS_chr3_0649_M9_ER demanosylation_s_ERAD3A_sec_Mns1p_complex (PAS_chr3_0649_ERAD3A_sec_Mns1p_complex)
   H2O + PAS_chr3_0649_M9_misf_G1 => D-Mannose + PAS_chr3_0649_M9_misf_G2  (endoplasmic reticulum)

13573. PAS_chr3_0649_M9_ERNG_FL_NG_Htm1p_Pdi1P complex ER demanosylation (PAS_chr3_0649_ERAD4A_sec_Mnl1p_Pdi1p_complex)
   H2O + PAS_chr3_0649_M9_misf_G2 => D-Mannose + PAS_chr3_0649_M9_misf_G3  (endoplasmic reticulum)

13574. PAS chr3 0649 M9 GPImisfoldII (PAS_chr3_0649_ERAD5B)
   PAS_chr3_0649_M9_misf_G3 => PAS_chr3_0649_M9_misf_G4  (endoplasmic reticulum)

13575. PAS_chr3_0649_M9_Survaliancecplx formation of misfoled protein_Yos9p_Hrd3p_Hrd1p_Usa1p_Der1p (PAS_chr3_0649_ERADL_sec_Ubc6p_Ubc7p_Yos9p_Hrd1p_Hrd3p_Der1p_Usa1p_complex)
   PAS_chr3_0649_M9_misf_G4 => PAS_chr3_0649_M9_misf_G5  (endoplasmic reticulum)

13576. PAS chr3 0649 M9 cycle accumulation (PAS_chr3_0649_cycle_accumulation)
   PAS_chr3_0649_M9_misf => PAS_chr3_0649_M9_misf2  (endoplasmic reticulum)

13577. PAS chr3 0649 M9 cycle accumulation sec acc kar2p complex (PAS_chr3_0649_cycle_accumulation_sec_acc_Kar2p_complex)
   130 ATP + 130 H2O + PAS_chr3_0649_M9_misf2 => 130 ADP + 130 Phosphate + 130 H+ + PAS_chr3_0649_M9_misfolding_acc  (endoplasmic reticulum)

13578. PAS_chr3_0667 folding into c (PAS_chr3_0667_folding_c)
   PAS_chr3_0667_peptide => PAS_chr3_0667_folding  (cytoplasm)

13579. PAS_chr3_0667 Misfolding (PAS_chr3_0667_misfold_c)
   PAS_chr3_0667_folding => PAS_chr3_0667_misfolding  (cytoplasm)

13580. PAS_chr3_0667 Misfolding (PAS_chr3_0667_degradation_misfolding_c)
   PAS_chr3_0667_misfolding => PAS_chr3_0667_subunit  (cytoplasm)

13581. r_PAS_chr3_0667_subunit_degradation
   258 H2O + 258 ATP + PAS_chr3_0667_subunit => 258 H+ + 258 Phosphate + 5 L-Glutamine + 21 L-Glutamate + 258 ADP + 2 L-Methionine + 13 L-Serine + 12 L-Alanine + 12 L-Aspartate + 13 Glycine + 10 L-Asparagine + 13 L-Arginine + 2 L-Tryptophan + 6 L-Phenylalanine + 16 L-Lysine + 6 L-Tyrosine + 11 L-Threonine + 2 L-Cysteine + 18 L-Leucine + 5 L-Histidine + 10 L-Valine + 7 L-Proline + 16 L-Isoleucine  (cytoplasm)

13582. PAS_chr3_0674_Post_translation_PSTA_sec_RAC_complex
   PAS_chr3_0674_peptide => PAS_chr3_0674_translocate_1  (cytoplasm)

13583. PAS_chr3_0674_Post_translation_PSTA_sec_Ssa1_Ydj1_Snl1_complex
   H2O + ATP + PAS_chr3_0674_translocate_1 => H+ + Phosphate + ADP + PAS_chr3_0674_translocate_2  (cytoplasm)

13584. PAS_chr3_0674_Post_translation_PSTA_sec_SEC61SEC63C_complex
   PAS_chr3_0674_translocate_2 => PAS_chr3_0674_translocate_3  (cytoplasm)

13585. PAS_chr3_0674_ERNG_NG_OSTC_complex ER N-glycosylation (PAS_chr3_0674_ERNG_NG_sec_OSTC_complex)
   2 (Glc)3(GlcNAc)2(Man)9(PP-Dol)1 + PAS_chr3_0674 => 2 Dolichyl phosphate + PAS_chr3_0674_G3M9  (endoplasmic reticulum)

13586. PAS_chr3_0674_ERNG_FLI_NG_Cwh41p_complex ER Glycan trimming I (PAS_chr3_0674_ERNG_FLI_NG_sec_Cwh41p_complex)
   2 H2O + PAS_chr3_0674_G3M9 => 2 D-Glucose + PAS_chr3_0674_G2M9  (endoplasmic reticulum)

13587. PAS_chr3_0674_ERNG_FLII_NG_Rot2p_complex ER Glycan trimming II (PAS_chr3_0674_ERNG_FLII_NG_sec_Rot2p_complex)
   2 H2O + PAS_chr3_0674_G2M9 => 2 D-Glucose + PAS_chr3_0674_G1M9  (endoplasmic reticulum)

13588. PAS_chr3_0674_ERNG_FLIII_NG_Rot2p_complex ER Glycan trimming III (PAS_chr3_0674_ERNG_FLIII_NG_sec_Rot2p_complex)
   2 H2O + PAS_chr3_0674_G1M9 => 2 D-Glucose + PAS_chr3_0674_M9  (endoplasmic reticulum)

13589. PAS_chr3_0674_ERNG_FLIV_NG_Mns1p_complex ER demanosylation I (PAS_chr3_0674_ERNG_FLIV_NG_sec_Mns1p_complex)
   2 H2O + PAS_chr3_0674_M9 => 2 D-Mannose + PAS_chr3_0674_M8  (endoplasmic reticulum)

13590. PAS_chr3_0674_M8_COPII_TransM_ERGL1B_sec_Sec12p_Sar1p_Sec23p_Sec24p_Bet1p_Bos1p_complex Pre budding complex forming for soluble proteins (PAS_chr3_0674_COPII_TransM_ERGL1B_sec_Sec12p_Sar1p_Sec23p_Sec24p_Bet1p_Bos1p_complex)
   H2O + GTP + PAS_chr3_0674_M8 => Phosphate + H+ + GDP + PAS_chr3_0674_M8_COP_coated  (endoplasmic reticulum)

13591. PAS_chr3_0674_M8_COPII_TransM_ERGL1B_sec_Sec12p_Sar1p_Shl23p_Lst1p_Bet1p_Bos1p_complex Pre budding complex forming for soluble proteins (PAS_chr3_0674_COPII_TransM_ERGL1B_sec_Sec12p_Sar1p_Shl23p_Lst1p_Bet1p_Bos1p_complex)
   H2O + GTP + PAS_chr3_0674_M8 => Phosphate + H+ + GDP + PAS_chr3_0674_M8_COP_coated  (endoplasmic reticulum)

13592. PAS chr3 0674 M9 ERAD misfold sec Kar2p complex (PAS_chr3_0674_misfold_ERAD_sec_Kar2p_complex)
   13 ATP + 13 H2O + PAS_chr3_0674_M9 => 13 ADP + 13 Phosphate + 13 H+ + PAS_chr3_0674_M9_misf  (endoplasmic reticulum)

13593. PAS chr3 0674 M9 ERAD2B (PAS_chr3_0674_ERAD2B)
   PAS_chr3_0674_M9_misf => PAS_chr3_0674_M9_misf_G1  (endoplasmic reticulum)

13594. PAS_chr3_0674_M9_ER demanosylation_s_ERAD3A_sec_Mns1p_complex (PAS_chr3_0674_ERAD3A_sec_Mns1p_complex)
   2 H2O + PAS_chr3_0674_M9_misf_G1 => 2 D-Mannose + PAS_chr3_0674_M9_misf_G2  (endoplasmic reticulum)

13595. PAS_chr3_0674_M9_ERNG_FL_NG_Htm1p_Pdi1P complex ER demanosylation (PAS_chr3_0674_ERAD4A_sec_Mnl1p_Pdi1p_complex)
   2 H2O + PAS_chr3_0674_M9_misf_G2 => 2 D-Mannose + PAS_chr3_0674_M9_misf_G3  (endoplasmic reticulum)

13596. PAS chr3 0674 M9 GPImisfoldII (PAS_chr3_0674_ERAD5B)
   PAS_chr3_0674_M9_misf_G3 => PAS_chr3_0674_M9_misf_G4  (endoplasmic reticulum)

13597. PAS_chr3_0674_M9_Survaliancecplx formation of misfoled protein_Yos9p_Hrd3p_Hrd1p_Usa1p_Der1p (PAS_chr3_0674_ERADL_sec_Ubc6p_Ubc7p_Yos9p_Hrd1p_Hrd3p_Der1p_Usa1p_complex)
   PAS_chr3_0674_M9_misf_G4 => PAS_chr3_0674_M9_misf_G5  (endoplasmic reticulum)

13598. PAS chr3 0674 M9 cycle accumulation (PAS_chr3_0674_cycle_accumulation)
   PAS_chr3_0674_M9_misf => PAS_chr3_0674_M9_misf2  (endoplasmic reticulum)

13599. PAS chr3 0674 M9 cycle accumulation sec acc kar2p complex (PAS_chr3_0674_cycle_accumulation_sec_acc_Kar2p_complex)
   130 ATP + 130 H2O + PAS_chr3_0674_M9_misf2 => 130 ADP + 130 Phosphate + 130 H+ + PAS_chr3_0674_M9_misfolding_acc  (endoplasmic reticulum)

13600. PAS_chr3_0675 folding into c (PAS_chr3_0675_folding_c)
   PAS_chr3_0675_peptide => PAS_chr3_0675_folding  (cytoplasm)

13601. PAS_chr3_0675 Misfolding (PAS_chr3_0675_misfold_c)
   PAS_chr3_0675_folding => PAS_chr3_0675_misfolding  (cytoplasm)

13602. PAS_chr3_0675 Misfolding (PAS_chr3_0675_degradation_misfolding_c)
   PAS_chr3_0675_misfolding => PAS_chr3_0675_subunit  (cytoplasm)

13603. r_PAS_chr3_0675_subunit_degradation
   748 H2O + 748 ATP + PAS_chr3_0675_subunit => 748 H+ + 748 Phosphate + 8 L-Glutamine + 41 L-Glutamate + 748 ADP + 12 L-Methionine + 38 L-Serine + 49 L-Alanine + 48 L-Aspartate + 35 Glycine + 14 L-Asparagine + 30 L-Arginine + 12 L-Tryptophan + 24 L-Phenylalanine + 43 L-Lysine + 24 L-Tyrosine + 28 L-Threonine + 9 L-Cysteine + 41 L-Leucine + 17 L-Histidine + 32 L-Valine + 33 L-Proline + 39 L-Isoleucine  (cytoplasm)

13604. PAS_chr3_0676 folding into c (PAS_chr3_0676_folding_c)
   PAS_chr3_0676_peptide => PAS_chr3_0676_folding  (cytoplasm)

13605. PAS_chr3_0676 Misfolding (PAS_chr3_0676_misfold_c)
   PAS_chr3_0676_folding => PAS_chr3_0676_misfolding  (cytoplasm)

13606. PAS_chr3_0676 Misfolding (PAS_chr3_0676_degradation_misfolding_c)
   PAS_chr3_0676_misfolding => PAS_chr3_0676_subunit  (cytoplasm)

13607. r_PAS_chr3_0676_subunit_degradation
   534 H2O + 534 ATP + PAS_chr3_0676_subunit => 534 H+ + 534 Phosphate + 16 L-Glutamine + 32 L-Glutamate + 534 ADP + 5 L-Methionine + 43 L-Serine + 23 L-Alanine + 24 L-Aspartate + 28 Glycine + 19 L-Asparagine + 11 L-Arginine + 4 L-Tryptophan + 20 L-Phenylalanine + 39 L-Lysine + 11 L-Tyrosine + 19 L-Threonine + 5 L-Cysteine + 39 L-Leucine + 5 L-Histidine + 25 L-Valine + 19 L-Proline + 25 L-Isoleucine  (cytoplasm)

13608. PAS_chr3_0693 folding into c (PAS_chr3_0693_folding_c)
   PAS_chr3_0693_peptide => PAS_chr3_0693_folding  (cytoplasm)

13609. PAS_chr3_0693 Misfolding (PAS_chr3_0693_misfold_c)
   PAS_chr3_0693_folding => PAS_chr3_0693_misfolding  (cytoplasm)

13610. PAS_chr3_0693 Misfolding (PAS_chr3_0693_degradation_misfolding_c)
   PAS_chr3_0693_misfolding => PAS_chr3_0693_subunit  (cytoplasm)

13611. r_PAS_chr3_0693_subunit_degradation
   325 H2O + 325 ATP + PAS_chr3_0693_subunit => 325 H+ + 325 Phosphate + 10 L-Glutamine + 20 L-Glutamate + 325 ADP + 4 L-Methionine + 17 L-Serine + 12 L-Alanine + 15 L-Aspartate + 16 Glycine + 9 L-Asparagine + 21 L-Arginine + 5 L-Tryptophan + 5 L-Phenylalanine + 12 L-Lysine + 14 L-Tyrosine + 9 L-Threonine + 3 L-Cysteine + 26 L-Leucine + 7 L-Histidine + 16 L-Valine + 12 L-Proline + 18 L-Isoleucine  (cytoplasm)

13612. PAS_chr3_0704 folding into c (PAS_chr3_0704_folding_c)
   PAS_chr3_0704_peptide => PAS_chr3_0704_folding  (cytoplasm)

13613. PAS_chr3_0704 Misfolding (PAS_chr3_0704_misfold_c)
   PAS_chr3_0704_folding => PAS_chr3_0704_misfolding  (cytoplasm)

13614. PAS_chr3_0704 Misfolding (PAS_chr3_0704_degradation_misfolding_c)
   PAS_chr3_0704_misfolding => PAS_chr3_0704_subunit  (cytoplasm)

13615. r_PAS_chr3_0704_subunit_degradation
   299 H2O + 299 ATP + PAS_chr3_0704_subunit => 299 H+ + 299 Phosphate + 7 L-Glutamine + 32 L-Glutamate + 299 ADP + 3 L-Methionine + 16 L-Serine + 24 L-Alanine + 14 L-Aspartate + 8 Glycine + 6 L-Asparagine + 12 L-Arginine + 9 L-Phenylalanine + 29 L-Lysine + 3 L-Tyrosine + 6 L-Threonine + 26 L-Leucine + 19 L-Valine + 2 L-Proline + 15 L-Isoleucine  (cytoplasm)

13616. PAS_chr3_0726 folding into c (PAS_chr3_0726_folding_c)
   PAS_chr3_0726_peptide => PAS_chr3_0726_folding  (cytoplasm)

13617. PAS_chr3_0726 Misfolding (PAS_chr3_0726_misfold_c)
   PAS_chr3_0726_folding => PAS_chr3_0726_misfolding  (cytoplasm)

13618. PAS_chr3_0726 Misfolding (PAS_chr3_0726_degradation_misfolding_c)
   PAS_chr3_0726_misfolding => PAS_chr3_0726_subunit  (cytoplasm)

13619. r_PAS_chr3_0726_subunit_degradation
   202 H2O + 202 ATP + PAS_chr3_0726_subunit => 202 H+ + 202 Phosphate + 6 L-Glutamine + 10 L-Glutamate + 202 ADP + 5 L-Methionine + 12 L-Serine + 11 L-Alanine + 8 L-Aspartate + 8 Glycine + 8 L-Asparagine + 6 L-Arginine + 10 L-Phenylalanine + 9 L-Lysine + 3 L-Tyrosine + 10 L-Threonine + 5 L-Cysteine + 19 L-Leucine + 3 L-Histidine + 7 L-Valine + 9 L-Proline + 8 L-Isoleucine  (cytoplasm)

13620. PAS_chr3_0731 folding into c (PAS_chr3_0731_folding_c)
   PAS_chr3_0731_peptide => PAS_chr3_0731_folding  (cytoplasm)

13621. PAS_chr3_0731 Misfolding (PAS_chr3_0731_misfold_c)
   PAS_chr3_0731_folding => PAS_chr3_0731_misfolding  (cytoplasm)

13622. PAS_chr3_0731 Misfolding (PAS_chr3_0731_degradation_misfolding_c)
   PAS_chr3_0731_misfolding => PAS_chr3_0731_subunit  (cytoplasm)

13623. r_PAS_chr3_0731_subunit_degradation
   796 H2O + 796 ATP + PAS_chr3_0731_subunit => 796 H+ + 796 Phosphate + 22 L-Glutamine + 47 L-Glutamate + 796 ADP + 8 L-Methionine + 44 L-Serine + 63 L-Alanine + 45 L-Aspartate + 40 Glycine + 24 L-Asparagine + 25 L-Arginine + L-Tryptophan + 29 L-Phenylalanine + 50 L-Lysine + 8 L-Tyrosine + 43 L-Threonine + 3 L-Cysteine + 50 L-Leucine + 5 L-Histidine + 49 L-Valine + 20 L-Proline + 38 L-Isoleucine  (cytoplasm)

13624. sec_RAC_complex_formation
   PAS_chr3_0731_folding + PAS_chr1-1_0036_folding + PAS_chr2-1_0282_folding => sec_RAC_complex  (cytoplasm)

13625. PAS_chr3_0733_Post_translation_PSTA_sec_RAC_complex
   PAS_chr3_0733_peptide => PAS_chr3_0733_translocate_1  (cytoplasm)

13626. PAS_chr3_0733_Post_translation_PSTA_sec_Ssa1_Ydj1_Snl1_complex
   H2O + ATP + PAS_chr3_0733_translocate_1 => H+ + Phosphate + ADP + PAS_chr3_0733_translocate_2  (cytoplasm)

13627. PAS_chr3_0733_Post_translation_PSTA_sec_SEC61SEC63C_complex
   PAS_chr3_0733_translocate_2 => PAS_chr3_0733_translocate_3  (cytoplasm)

13628. PAS_chr3_0733_OG_EROG_Pmt2p_Pmt5p_Pmt1p_Pmt6p_Pmt4p_complex ER O-glycosylation (PAS_chr3_0733_OG_EROG_sec_Pmt2p_Pmt5p_Pmt1p_Pmt6p_Pmt4p_complex)
   Dolichyl phosphate D-mannose + PAS_chr3_0733 => Dolichyl phosphate + PAS_chr3_0733_OG_M1  (endoplasmic reticulum)

13629. PAS_chr3_0733_OG_M1_ERNG_NG_OSTC_complex ER N-glycosylation (PAS_chr3_0733_ERNG_NG_sec_OSTC_complex)
   2 (Glc)3(GlcNAc)2(Man)9(PP-Dol)1 + PAS_chr3_0733_OG_M1 => 2 Dolichyl phosphate + PAS_chr3_0733_OG_M1_G3M9  (endoplasmic reticulum)

13630. PAS_chr3_0733_OG_M1_ERNG_FLI_NG_Cwh41p_complex ER Glycan trimming I (PAS_chr3_0733_ERNG_FLI_NG_sec_Cwh41p_complex)
   2 H2O + PAS_chr3_0733_OG_M1_G3M9 => 2 D-Glucose + PAS_chr3_0733_OG_M1_G2M9  (endoplasmic reticulum)

13631. PAS_chr3_0733_OG_M1_ERNG_FLII_NG_Rot2p_complex ER Glycan trimming II (PAS_chr3_0733_ERNG_FLII_NG_sec_Rot2p_complex)
   2 H2O + PAS_chr3_0733_OG_M1_G2M9 => 2 D-Glucose + PAS_chr3_0733_OG_M1_G1M9  (endoplasmic reticulum)

13632. PAS_chr3_0733_OG_M1_ERNG_FLIII_NG_Rot2p_complex ER Glycan trimming III (PAS_chr3_0733_ERNG_FLIII_NG_sec_Rot2p_complex)
   2 H2O + PAS_chr3_0733_OG_M1_G1M9 => 2 D-Glucose + PAS_chr3_0733_OG_M1_M9  (endoplasmic reticulum)

13633. PAS_chr3_0733_OG_M1_ERNG_FLIV_NG_Mns1p_complex ER demanosylation I (PAS_chr3_0733_ERNG_FLIV_NG_sec_Mns1p_complex)
   2 H2O + PAS_chr3_0733_OG_M1_M9 => 2 D-Mannose + PAS_chr3_0733_OG_M1_M8  (endoplasmic reticulum)

13634. PAS_chr3_0733_OG_M1_M8_COPII_TransM_ERGL1B_sec_Sec12p_Sar1p_Sec23p_Sec24p_Bet1p_Bos1p_complex Pre budding complex forming for soluble proteins (PAS_chr3_0733_COPII_TransM_ERGL1B_sec_Sec12p_Sar1p_Sec23p_Sec24p_Bet1p_Bos1p_complex)
   H2O + GTP + PAS_chr3_0733_OG_M1_M8 => Phosphate + H+ + GDP + PAS_chr3_0733_OG_M1_M8_COP_coated  (endoplasmic reticulum)

13635. PAS_chr3_0733_OG_M1_M8_COPII_TransM_ERGL1B_sec_Sec12p_Sar1p_Shl23p_Lst1p_Bet1p_Bos1p_complex Pre budding complex forming for soluble proteins (PAS_chr3_0733_COPII_TransM_ERGL1B_sec_Sec12p_Sar1p_Shl23p_Lst1p_Bet1p_Bos1p_complex)
   H2O + GTP + PAS_chr3_0733_OG_M1_M8 => Phosphate + H+ + GDP + PAS_chr3_0733_OG_M1_M8_COP_coated  (endoplasmic reticulum)

13636. PAS chr3 0733 OG M1 M9 ERAD misfold sec Kar2p complex (PAS_chr3_0733_misfold_ERAD_sec_Kar2p_complex)
   14 ATP + 14 H2O + PAS_chr3_0733_OG_M1_M9 => 14 ADP + 14 Phosphate + 14 H+ + PAS_chr3_0733_OG_M1_M9_misf  (endoplasmic reticulum)

13637. PAS chr3 0733 OG M1 M9 ERAD2B (PAS_chr3_0733_ERAD2B)
   PAS_chr3_0733_OG_M1_M9_misf => PAS_chr3_0733_OG_M1_M9_misf_G1  (endoplasmic reticulum)

13638. PAS_chr3_0733_OG_M1_M9_ER demanosylation_s_ERAD3A_sec_Mns1p_complex (PAS_chr3_0733_ERAD3A_sec_Mns1p_complex)
   2 H2O + PAS_chr3_0733_OG_M1_M9_misf_G1 => 2 D-Mannose + PAS_chr3_0733_OG_M1_M9_misf_G2  (endoplasmic reticulum)

13639. PAS_chr3_0733_OG_M1_M9_ERNG_FL_NG_Htm1p_Pdi1P complex ER demanosylation (PAS_chr3_0733_ERAD4A_sec_Mnl1p_Pdi1p_complex)
   2 H2O + PAS_chr3_0733_OG_M1_M9_misf_G2 => 2 D-Mannose + PAS_chr3_0733_OG_M1_M9_misf_G3  (endoplasmic reticulum)

13640. PAS chr3 0733 OG M1 M9 GPImisfoldII (PAS_chr3_0733_ERAD5B)
   PAS_chr3_0733_OG_M1_M9_misf_G3 => PAS_chr3_0733_OG_M1_M9_misf_G4  (endoplasmic reticulum)

13641. PAS chr3 0733 OG M1 M9 sec Ubc6p Ubc7p Hrd1p Hrd3p Der1p complex (PAS_chr3_0733_ERADM_sec_Ubc6p_Ubc7p_Hrd1p_Hrd3p_Der1p_complex)
   PAS_chr3_0733_OG_M1_M9_misf_G4 => PAS_chr3_0733_OG_M1_M9_misf_G5  (endoplasmic reticulum)

13642. PAS chr3 0733 OG M1 M9 ERADM2 sec Ubc6p Ubc7p Doa10p complex (PAS_chr3_0733_ERADM2_sec_Ubc6p_Ubc7p_Doa10p_complex)
   PAS_chr3_0733_OG_M1_M9_misf_G4 => PAS_chr3_0733_OG_M1_M9_misf_G5  (endoplasmic reticulum)

13643. PAS chr3 0733 OG M1 M9 cycle accumulation (PAS_chr3_0733_cycle_accumulation)
   PAS_chr3_0733_OG_M1_M9_misf => PAS_chr3_0733_OG_M1_M9_misf2  (endoplasmic reticulum)

13644. PAS chr3 0733 OG M1 M9 cycle accumulation sec acc kar2p complex (PAS_chr3_0733_cycle_accumulation_sec_acc_Kar2p_complex)
   140 ATP + 140 H2O + PAS_chr3_0733_OG_M1_M9_misf2 => 140 ADP + 140 Phosphate + 140 H+ + PAS_chr3_0733_OG_M1_M9_misfolding_acc  (endoplasmic reticulum)

13645. PAS_chr3_0735_Post_translation_PSTA_sec_RAC_complex
   PAS_chr3_0735_peptide => PAS_chr3_0735_translocate_1  (cytoplasm)

13646. PAS_chr3_0735_Post_translation_PSTA_sec_Ssa1_Ydj1_Snl1_complex
   H2O + ATP + PAS_chr3_0735_translocate_1 => H+ + Phosphate + ADP + PAS_chr3_0735_translocate_2  (cytoplasm)

13647. PAS_chr3_0735_Post_translation_PSTA_sec_SEC61SEC63C_complex
   PAS_chr3_0735_translocate_2 => PAS_chr3_0735_translocate_3  (cytoplasm)

13648. PAS_chr3_0741 signal peptide recognition (PAS_chr3_0741_co_translation_TC_sec_SRPC_complex)
   PAS_chr3_0741_peptide => PAS_chr3_0741_translocate_1  (cytoplasm)

13649. PAS_chr3_0741 signal peptide recognition (PAS_chr3_0741_co_translation_TC_sec_SRC_complex)
   PAS_chr3_0741_translocate_1 => PAS_chr3_0741_translocate_2  (cytoplasm)

13650. Biding of PAS_chr3_0741-SRPC-SRC to the translocator SEC61C SRCPC and SRC dissociation (PAS_chr3_0741_co_translation_TC_sec_SEC61C_complex)
   2 H2O + 2 GTP + PAS_chr3_0741_translocate_2 => H+ + 2 Phosphate + 2 GDP + PAS_chr3_0741_translocate_3  (cytoplasm)

13651. Biding of PAS_chr3_0741-SRPC-SRC to the translocator SEC61C alternative SRCPC and SRC dissociation (PAS_chr3_0741_co_translation_TC_sec_SSH1C_complex)
   2 H2O + 2 GTP + PAS_chr3_0741_translocate_2 => H+ + 2 Phosphate + 2 GDP + PAS_chr3_0741_translocate_3  (cytoplasm)

13652. PAS_chr3_0741_ERNG_NG_OSTC_complex ER N-glycosylation (PAS_chr3_0741_ERNG_NG_sec_OSTC_complex)
   3 (Glc)3(GlcNAc)2(Man)9(PP-Dol)1 + PAS_chr3_0741 => 3 Dolichyl phosphate + PAS_chr3_0741_G3M9  (endoplasmic reticulum)

13653. PAS_chr3_0741_ERNG_FLI_NG_Cwh41p_complex ER Glycan trimming I (PAS_chr3_0741_ERNG_FLI_NG_sec_Cwh41p_complex)
   3 H2O + PAS_chr3_0741_G3M9 => 3 D-Glucose + PAS_chr3_0741_G2M9  (endoplasmic reticulum)

13654. PAS_chr3_0741_ERNG_FLII_NG_Rot2p_complex ER Glycan trimming II (PAS_chr3_0741_ERNG_FLII_NG_sec_Rot2p_complex)
   3 H2O + PAS_chr3_0741_G2M9 => 3 D-Glucose + PAS_chr3_0741_G1M9  (endoplasmic reticulum)

13655. PAS_chr3_0741_ERNG_FLIII_NG_Rot2p_complex ER Glycan trimming III (PAS_chr3_0741_ERNG_FLIII_NG_sec_Rot2p_complex)
   3 H2O + PAS_chr3_0741_G1M9 => 3 D-Glucose + PAS_chr3_0741_M9  (endoplasmic reticulum)

13656. PAS_chr3_0741_ERNG_FLIV_NG_Mns1p_complex ER demanosylation I (PAS_chr3_0741_ERNG_FLIV_NG_sec_Mns1p_complex)
   3 H2O + PAS_chr3_0741_M9 => 3 D-Mannose + PAS_chr3_0741_M8  (endoplasmic reticulum)

13657. PAS_chr3_0741_M8_COPII_TransM_ERGL1B_sec_Sec12p_Sar1p_Sec23p_Sec24p_Bet1p_Bos1p_complex Pre budding complex forming for soluble proteins (PAS_chr3_0741_COPII_TransM_ERGL1B_sec_Sec12p_Sar1p_Sec23p_Sec24p_Bet1p_Bos1p_complex)
   H2O + GTP + PAS_chr3_0741_M8 => Phosphate + H+ + GDP + PAS_chr3_0741_M8_COP_coated  (endoplasmic reticulum)

13658. PAS_chr3_0741_M8_COPII_TransM_ERGL1B_sec_Sec12p_Sar1p_Shl23p_Lst1p_Bet1p_Bos1p_complex Pre budding complex forming for soluble proteins (PAS_chr3_0741_COPII_TransM_ERGL1B_sec_Sec12p_Sar1p_Shl23p_Lst1p_Bet1p_Bos1p_complex)
   H2O + GTP + PAS_chr3_0741_M8 => Phosphate + H+ + GDP + PAS_chr3_0741_M8_COP_coated  (endoplasmic reticulum)

13659. PAS chr3 0741 M9 ERAD misfold sec Kar2p complex (PAS_chr3_0741_misfold_ERAD_sec_Kar2p_complex)
   12 ATP + 12 H2O + PAS_chr3_0741_M9 => 12 ADP + 12 Phosphate + 12 H+ + PAS_chr3_0741_M9_misf  (endoplasmic reticulum)

13660. PAS chr3 0741 M9 ERAD2B (PAS_chr3_0741_ERAD2B)
   PAS_chr3_0741_M9_misf => PAS_chr3_0741_M9_misf_G1  (endoplasmic reticulum)

13661. PAS_chr3_0741_M9_ER demanosylation_s_ERAD3A_sec_Mns1p_complex (PAS_chr3_0741_ERAD3A_sec_Mns1p_complex)
   3 H2O + PAS_chr3_0741_M9_misf_G1 => 3 D-Mannose + PAS_chr3_0741_M9_misf_G2  (endoplasmic reticulum)

13662. PAS_chr3_0741_M9_ERNG_FL_NG_Htm1p_Pdi1P complex ER demanosylation (PAS_chr3_0741_ERAD4A_sec_Mnl1p_Pdi1p_complex)
   3 H2O + PAS_chr3_0741_M9_misf_G2 => 3 D-Mannose + PAS_chr3_0741_M9_misf_G3  (endoplasmic reticulum)

13663. PAS chr3 0741 M9 GPImisfoldII (PAS_chr3_0741_ERAD5B)
   PAS_chr3_0741_M9_misf_G3 => PAS_chr3_0741_M9_misf_G4  (endoplasmic reticulum)

13664. PAS chr3 0741 M9 sec Ubc6p Ubc7p Hrd1p Hrd3p Der1p complex (PAS_chr3_0741_ERADM_sec_Ubc6p_Ubc7p_Hrd1p_Hrd3p_Der1p_complex)
   PAS_chr3_0741_M9_misf_G4 => PAS_chr3_0741_M9_misf_G5  (endoplasmic reticulum)

13665. PAS chr3 0741 M9 ERADM2 sec Ubc6p Ubc7p Doa10p complex (PAS_chr3_0741_ERADM2_sec_Ubc6p_Ubc7p_Doa10p_complex)
   PAS_chr3_0741_M9_misf_G4 => PAS_chr3_0741_M9_misf_G5  (endoplasmic reticulum)

13666. PAS chr3 0741 M9 cycle accumulation (PAS_chr3_0741_cycle_accumulation)
   PAS_chr3_0741_M9_misf => PAS_chr3_0741_M9_misf2  (endoplasmic reticulum)

13667. PAS chr3 0741 M9 cycle accumulation sec acc kar2p complex (PAS_chr3_0741_cycle_accumulation_sec_acc_Kar2p_complex)
   120 ATP + 120 H2O + PAS_chr3_0741_M9_misf2 => 120 ADP + 120 Phosphate + 120 H+ + PAS_chr3_0741_M9_misfolding_acc  (endoplasmic reticulum)

13668. PAS_chr3_0743 folding into c (PAS_chr3_0743_folding_c)
   PAS_chr3_0743_peptide => PAS_chr3_0743_folding  (cytoplasm)

13669. PAS_chr3_0743 Misfolding (PAS_chr3_0743_misfold_c)
   PAS_chr3_0743_folding => PAS_chr3_0743_misfolding  (cytoplasm)

13670. PAS_chr3_0743 Misfolding (PAS_chr3_0743_degradation_misfolding_c)
   PAS_chr3_0743_misfolding => PAS_chr3_0743_subunit  (cytoplasm)

13671. r_PAS_chr3_0743_subunit_degradation
   382 H2O + 382 ATP + PAS_chr3_0743_subunit => 382 H+ + 382 Phosphate + 8 L-Glutamine + 19 L-Glutamate + 382 ADP + 3 L-Methionine + 24 L-Serine + 27 L-Alanine + 17 L-Aspartate + 21 Glycine + 14 L-Asparagine + 12 L-Arginine + L-Tryptophan + 14 L-Phenylalanine + 19 L-Lysine + 10 L-Tyrosine + 13 L-Threonine + 3 L-Cysteine + 22 L-Leucine + 7 L-Histidine + 21 L-Valine + 14 L-Proline + 26 L-Isoleucine  (cytoplasm)

13672. PAS_chr3_0744 folding into c (PAS_chr3_0744_folding_c)
   PAS_chr3_0744_peptide => PAS_chr3_0744_folding  (cytoplasm)

13673. PAS_chr3_0744 Misfolding (PAS_chr3_0744_misfold_c)
   PAS_chr3_0744_folding => PAS_chr3_0744_misfolding  (cytoplasm)

13674. PAS_chr3_0744 Misfolding (PAS_chr3_0744_degradation_misfolding_c)
   PAS_chr3_0744_misfolding => PAS_chr3_0744_subunit  (cytoplasm)

13675. r_PAS_chr3_0744_subunit_degradation
   414 H2O + 414 ATP + PAS_chr3_0744_subunit => 414 H+ + 414 Phosphate + 11 L-Glutamine + 20 L-Glutamate + 414 ADP + 2 L-Methionine + 17 L-Serine + 23 L-Alanine + 22 L-Aspartate + 21 Glycine + 17 L-Asparagine + 15 L-Arginine + 5 L-Tryptophan + 15 L-Phenylalanine + 21 L-Lysine + 13 L-Tyrosine + 9 L-Threonine + L-Cysteine + 44 L-Leucine + 9 L-Histidine + 21 L-Valine + 15 L-Proline + 19 L-Isoleucine  (cytoplasm)

13676. PAS_chr3_0745_Post_translation_PSTA_sec_RAC_complex
   PAS_chr3_0745_peptide => PAS_chr3_0745_translocate_1  (cytoplasm)

13677. PAS_chr3_0745_Post_translation_PSTA_sec_Ssa1_Ydj1_Snl1_complex
   H2O + ATP + PAS_chr3_0745_translocate_1 => H+ + Phosphate + ADP + PAS_chr3_0745_translocate_2  (cytoplasm)

13678. PAS_chr3_0745_Post_translation_PSTA_sec_SEC61SEC63C_complex
   PAS_chr3_0745_translocate_2 => PAS_chr3_0745_translocate_3  (cytoplasm)

13679. PAS_chr3_0754 folding into c (PAS_chr3_0754_folding_c)
   PAS_chr3_0754_peptide => PAS_chr3_0754_folding  (cytoplasm)

13680. PAS_chr3_0754 Misfolding (PAS_chr3_0754_misfold_c)
   PAS_chr3_0754_folding => PAS_chr3_0754_misfolding  (cytoplasm)

13681. PAS_chr3_0754 Misfolding (PAS_chr3_0754_degradation_misfolding_c)
   PAS_chr3_0754_misfolding => PAS_chr3_0754_subunit  (cytoplasm)

13682. r_PAS_chr3_0754_subunit_degradation
   1393 H2O + 1393 ATP + PAS_chr3_0754_subunit => 1393 H+ + 1393 Phosphate + 42 L-Glutamine + 91 L-Glutamate + 1393 ADP + 15 L-Methionine + 67 L-Serine + 77 L-Alanine + 61 L-Aspartate + 61 Glycine + 43 L-Asparagine + 42 L-Arginine + 22 L-Tryptophan + 44 L-Phenylalanine + 103 L-Lysine + 38 L-Tyrosine + 57 L-Threonine + 11 L-Cysteine + 93 L-Leucine + 19 L-Histidine + 63 L-Valine + 54 L-Proline + 70 L-Isoleucine  (cytoplasm)

13683. PAS_chr3_0756_Post_translation_PSTA_sec_RAC_complex
   PAS_chr3_0756_peptide => PAS_chr3_0756_translocate_1  (cytoplasm)

13684. PAS_chr3_0756_Post_translation_PSTA_sec_Ssa1_Ydj1_Snl1_complex
   H2O + ATP + PAS_chr3_0756_translocate_1 => H+ + Phosphate + ADP + PAS_chr3_0756_translocate_2  (cytoplasm)

13685. PAS_chr3_0756_Post_translation_PSTA_sec_SEC61SEC63C_complex
   PAS_chr3_0756_translocate_2 => PAS_chr3_0756_translocate_3  (cytoplasm)

13686. PAS_chr3_0756_ERNG_NG_OSTC_complex ER N-glycosylation (PAS_chr3_0756_ERNG_NG_sec_OSTC_complex)
   (Glc)3(GlcNAc)2(Man)9(PP-Dol)1 + PAS_chr3_0756 => Dolichyl phosphate + PAS_chr3_0756_G3M9  (endoplasmic reticulum)

13687. PAS_chr3_0756_ERNG_FLI_NG_Cwh41p_complex ER Glycan trimming I (PAS_chr3_0756_ERNG_FLI_NG_sec_Cwh41p_complex)
   H2O + PAS_chr3_0756_G3M9 => D-Glucose + PAS_chr3_0756_G2M9  (endoplasmic reticulum)

13688. PAS_chr3_0756_ERNG_FLII_NG_Rot2p_complex ER Glycan trimming II (PAS_chr3_0756_ERNG_FLII_NG_sec_Rot2p_complex)
   H2O + PAS_chr3_0756_G2M9 => D-Glucose + PAS_chr3_0756_G1M9  (endoplasmic reticulum)

13689. PAS_chr3_0756_ERNG_FLIII_NG_Rot2p_complex ER Glycan trimming III (PAS_chr3_0756_ERNG_FLIII_NG_sec_Rot2p_complex)
   H2O + PAS_chr3_0756_G1M9 => D-Glucose + PAS_chr3_0756_M9  (endoplasmic reticulum)

13690. PAS_chr3_0756_ERNG_FLIV_NG_Mns1p_complex ER demanosylation I (PAS_chr3_0756_ERNG_FLIV_NG_sec_Mns1p_complex)
   H2O + PAS_chr3_0756_M9 => D-Mannose + PAS_chr3_0756_M8  (endoplasmic reticulum)

13691. PAS_chr3_0756_M8_COPII_TransM_ERGL1B_sec_Sec12p_Sar1p_Sec23p_Sec24p_Bet1p_Bos1p_complex Pre budding complex forming for soluble proteins (PAS_chr3_0756_COPII_TransM_ERGL1B_sec_Sec12p_Sar1p_Sec23p_Sec24p_Bet1p_Bos1p_complex)
   H2O + GTP + PAS_chr3_0756_M8 => Phosphate + H+ + GDP + PAS_chr3_0756_M8_COP_coated  (endoplasmic reticulum)

13692. PAS_chr3_0756_M8_COPII_TransM_ERGL1B_sec_Sec12p_Sar1p_Shl23p_Lst1p_Bet1p_Bos1p_complex Pre budding complex forming for soluble proteins (PAS_chr3_0756_COPII_TransM_ERGL1B_sec_Sec12p_Sar1p_Shl23p_Lst1p_Bet1p_Bos1p_complex)
   H2O + GTP + PAS_chr3_0756_M8 => Phosphate + H+ + GDP + PAS_chr3_0756_M8_COP_coated  (endoplasmic reticulum)

13693. PAS chr3 0756 M9 ERAD misfold sec Kar2p complex (PAS_chr3_0756_misfold_ERAD_sec_Kar2p_complex)
   8 ATP + 8 H2O + PAS_chr3_0756_M9 => 8 ADP + 8 Phosphate + 8 H+ + PAS_chr3_0756_M9_misf  (endoplasmic reticulum)

13694. PAS chr3 0756 M9 ERAD2B (PAS_chr3_0756_ERAD2B)
   PAS_chr3_0756_M9_misf => PAS_chr3_0756_M9_misf_G1  (endoplasmic reticulum)

13695. PAS_chr3_0756_M9_ER demanosylation_s_ERAD3A_sec_Mns1p_complex (PAS_chr3_0756_ERAD3A_sec_Mns1p_complex)
   H2O + PAS_chr3_0756_M9_misf_G1 => D-Mannose + PAS_chr3_0756_M9_misf_G2  (endoplasmic reticulum)

13696. PAS_chr3_0756_M9_ERNG_FL_NG_Htm1p_Pdi1P complex ER demanosylation (PAS_chr3_0756_ERAD4A_sec_Mnl1p_Pdi1p_complex)
   H2O + PAS_chr3_0756_M9_misf_G2 => D-Mannose + PAS_chr3_0756_M9_misf_G3  (endoplasmic reticulum)

13697. PAS chr3 0756 M9 GPImisfoldII (PAS_chr3_0756_ERAD5B)
   PAS_chr3_0756_M9_misf_G3 => PAS_chr3_0756_M9_misf_G4  (endoplasmic reticulum)

13698. PAS_chr3_0756_M9_Survaliancecplx formation of misfoled protein_Yos9p_Hrd3p_Hrd1p_Usa1p_Der1p (PAS_chr3_0756_ERADL_sec_Ubc6p_Ubc7p_Yos9p_Hrd1p_Hrd3p_Der1p_Usa1p_complex)
   PAS_chr3_0756_M9_misf_G4 => PAS_chr3_0756_M9_misf_G5  (endoplasmic reticulum)

13699. PAS chr3 0756 M9 cycle accumulation (PAS_chr3_0756_cycle_accumulation)
   PAS_chr3_0756_M9_misf => PAS_chr3_0756_M9_misf2  (endoplasmic reticulum)

13700. PAS chr3 0756 M9 cycle accumulation sec acc kar2p complex (PAS_chr3_0756_cycle_accumulation_sec_acc_Kar2p_complex)
   80 ATP + 80 H2O + PAS_chr3_0756_M9_misf2 => 80 ADP + 80 Phosphate + 80 H+ + PAS_chr3_0756_M9_misfolding_acc  (endoplasmic reticulum)

13701. PAS_chr3_0761 folding into c (PAS_chr3_0761_folding_c)
   PAS_chr3_0761_peptide => PAS_chr3_0761_folding  (cytoplasm)

13702. PAS_chr3_0761 Misfolding (PAS_chr3_0761_misfold_c)
   PAS_chr3_0761_folding => PAS_chr3_0761_misfolding  (cytoplasm)

13703. PAS_chr3_0761 Misfolding (PAS_chr3_0761_degradation_misfolding_c)
   PAS_chr3_0761_misfolding => PAS_chr3_0761_subunit  (cytoplasm)

13704. r_PAS_chr3_0761_subunit_degradation
   1017 H2O + 1017 ATP + PAS_chr3_0761_subunit => 1017 H+ + 1017 Phosphate + 30 L-Glutamine + 48 L-Glutamate + 1017 ADP + 7 L-Methionine + 81 L-Serine + 55 L-Alanine + 43 L-Aspartate + 33 Glycine + 39 L-Asparagine + 40 L-Arginine + 8 L-Tryptophan + 28 L-Phenylalanine + 58 L-Lysine + 24 L-Tyrosine + 52 L-Threonine + 9 L-Cysteine + 73 L-Leucine + 16 L-Histidine + 52 L-Valine + 34 L-Proline + 54 L-Isoleucine  (cytoplasm)

13705. PAS_chr3_0763_Post_translation_PSTA_sec_RAC_complex
   PAS_chr3_0763_peptide => PAS_chr3_0763_translocate_1  (cytoplasm)

13706. PAS_chr3_0763_Post_translation_PSTA_sec_Ssa1_Ydj1_Snl1_complex
   H2O + ATP + PAS_chr3_0763_translocate_1 => H+ + Phosphate + ADP + PAS_chr3_0763_translocate_2  (cytoplasm)

13707. PAS_chr3_0763_Post_translation_PSTA_sec_SEC61SEC63C_complex
   PAS_chr3_0763_translocate_2 => PAS_chr3_0763_translocate_3  (cytoplasm)

13708. PAS_chr3_0769_Post_translation_PSTA_sec_RAC_complex
   PAS_chr3_0769_peptide => PAS_chr3_0769_translocate_1  (cytoplasm)

13709. PAS_chr3_0769_Post_translation_PSTA_sec_Ssa1_Ydj1_Snl1_complex
   H2O + ATP + PAS_chr3_0769_translocate_1 => H+ + Phosphate + ADP + PAS_chr3_0769_translocate_2  (cytoplasm)

13710. PAS_chr3_0769_Post_translation_PSTA_sec_SEC61SEC63C_complex
   PAS_chr3_0769_translocate_2 => PAS_chr3_0769_translocate_3  (cytoplasm)

13711. PAS_chr3_0769_OG_EROG_Pmt2p_Pmt5p_Pmt1p_Pmt6p_Pmt4p_complex ER O-glycosylation (PAS_chr3_0769_OG_EROG_sec_Pmt2p_Pmt5p_Pmt1p_Pmt6p_Pmt4p_complex)
   3 Dolichyl phosphate D-mannose + PAS_chr3_0769 => 3 Dolichyl phosphate + PAS_chr3_0769_OG_M1  (endoplasmic reticulum)

13712. PAS_chr3_0769_OG_M1_ERNG_NG_OSTC_complex ER N-glycosylation (PAS_chr3_0769_ERNG_NG_sec_OSTC_complex)
   (Glc)3(GlcNAc)2(Man)9(PP-Dol)1 + PAS_chr3_0769_OG_M1 => Dolichyl phosphate + PAS_chr3_0769_OG_M1_G3M9  (endoplasmic reticulum)

13713. PAS_chr3_0769_OG_M1_ERNG_FLI_NG_Cwh41p_complex ER Glycan trimming I (PAS_chr3_0769_ERNG_FLI_NG_sec_Cwh41p_complex)
   H2O + PAS_chr3_0769_OG_M1_G3M9 => D-Glucose + PAS_chr3_0769_OG_M1_G2M9  (endoplasmic reticulum)

13714. PAS_chr3_0769_OG_M1_ERNG_FLII_NG_Rot2p_complex ER Glycan trimming II (PAS_chr3_0769_ERNG_FLII_NG_sec_Rot2p_complex)
   H2O + PAS_chr3_0769_OG_M1_G2M9 => D-Glucose + PAS_chr3_0769_OG_M1_G1M9  (endoplasmic reticulum)

13715. PAS_chr3_0769_OG_M1_ERNG_FLIII_NG_Rot2p_complex ER Glycan trimming III (PAS_chr3_0769_ERNG_FLIII_NG_sec_Rot2p_complex)
   H2O + PAS_chr3_0769_OG_M1_G1M9 => D-Glucose + PAS_chr3_0769_OG_M1_M9  (endoplasmic reticulum)

13716. PAS_chr3_0769_OG_M1_ERNG_FLIV_NG_Mns1p_complex ER demanosylation I (PAS_chr3_0769_ERNG_FLIV_NG_sec_Mns1p_complex)
   H2O + PAS_chr3_0769_OG_M1_M9 => D-Mannose + PAS_chr3_0769_OG_M1_M8  (endoplasmic reticulum)

13717. PAS_chr3_0769_OG_M1_M8_s_COPII_normal_ERGL1A_sec_Sec12p_Sar1p_Sec23p_Sec24p_Erv29p_Bet1p_Bos1p_complex Pre budding complex forming for soluble proteins (PAS_chr3_0769_COPII_normal_ERGL1A_sec_Sec12p_Sar1p_Sec23p_Sec24p_Erv29p_Bet1p_Bos1p_complex)
   H2O + GTP + PAS_chr3_0769_OG_M1_M8 => Phosphate + H+ + GDP + PAS_chr3_0769_OG_M1_M8_COP_coated  (endoplasmic reticulum)

13718. PAS_chr3_0769_OG_M1_M8_s_COPII_normal_ERGL1A_sec_Sec12p_Sar1p_Shl23p_Lst1p_Erv29p_Bet1p_Bos1p_complex Pre budding complex forming for soluble proteins (PAS_chr3_0769_COPII_normal_ERGL1A_sec_Sec12p_Sar1p_Shl23p_Lst1p_Erv29p_Bet1p_Bos1p_complex)
   H2O + GTP + PAS_chr3_0769_OG_M1_M8 => Phosphate + H+ + GDP + PAS_chr3_0769_OG_M1_M8_COP_coated  (endoplasmic reticulum)

13719. PAS chr3 0769 OG M1 M9 ERAD misfold sec Kar2p complex (PAS_chr3_0769_misfold_ERAD_sec_Kar2p_complex)
   8 ATP + 8 H2O + PAS_chr3_0769_OG_M1_M9 => 8 ADP + 8 Phosphate + 8 H+ + PAS_chr3_0769_OG_M1_M9_misf  (endoplasmic reticulum)

13720. PAS chr3 0769 OG M1 M9 ERAD2B (PAS_chr3_0769_ERAD2B)
   PAS_chr3_0769_OG_M1_M9_misf => PAS_chr3_0769_OG_M1_M9_misf_G1  (endoplasmic reticulum)

13721. PAS_chr3_0769_OG_M1_M9_ER demanosylation_s_ERAD3A_sec_Mns1p_complex (PAS_chr3_0769_ERAD3A_sec_Mns1p_complex)
   H2O + PAS_chr3_0769_OG_M1_M9_misf_G1 => D-Mannose + PAS_chr3_0769_OG_M1_M9_misf_G2  (endoplasmic reticulum)

13722. PAS_chr3_0769_OG_M1_M9_ERNG_FL_NG_Htm1p_Pdi1P complex ER demanosylation (PAS_chr3_0769_ERAD4A_sec_Mnl1p_Pdi1p_complex)
   H2O + PAS_chr3_0769_OG_M1_M9_misf_G2 => D-Mannose + PAS_chr3_0769_OG_M1_M9_misf_G3  (endoplasmic reticulum)

13723. PAS chr3 0769 OG M1 M9 GPImisfoldII (PAS_chr3_0769_ERAD5B)
   PAS_chr3_0769_OG_M1_M9_misf_G3 => PAS_chr3_0769_OG_M1_M9_misf_G4  (endoplasmic reticulum)

13724. PAS_chr3_0769_OG_M1_M9_Survaliancecplx formation of misfoled protein_Yos9p_Hrd3p_Hrd1p_Usa1p_Der1p (PAS_chr3_0769_ERADL_sec_Ubc6p_Ubc7p_Yos9p_Hrd1p_Hrd3p_Der1p_Usa1p_complex)
   PAS_chr3_0769_OG_M1_M9_misf_G4 => PAS_chr3_0769_OG_M1_M9_misf_G5  (endoplasmic reticulum)

13725. PAS chr3 0769 OG M1 M9 cycle accumulation (PAS_chr3_0769_cycle_accumulation)
   PAS_chr3_0769_OG_M1_M9_misf => PAS_chr3_0769_OG_M1_M9_misf2  (endoplasmic reticulum)

13726. PAS chr3 0769 OG M1 M9 cycle accumulation sec acc kar2p complex (PAS_chr3_0769_cycle_accumulation_sec_acc_Kar2p_complex)
   80 ATP + 80 H2O + PAS_chr3_0769_OG_M1_M9_misf2 => 80 ADP + 80 Phosphate + 80 H+ + PAS_chr3_0769_OG_M1_M9_misfolding_acc  (endoplasmic reticulum)

13727. PAS_chr3_0770 folding into c (PAS_chr3_0770_folding_c)
   PAS_chr3_0770_peptide => PAS_chr3_0770_folding  (cytoplasm)

13728. PAS_chr3_0770 Misfolding (PAS_chr3_0770_misfold_c)
   PAS_chr3_0770_folding => PAS_chr3_0770_misfolding  (cytoplasm)

13729. PAS_chr3_0770 Misfolding (PAS_chr3_0770_degradation_misfolding_c)
   PAS_chr3_0770_misfolding => PAS_chr3_0770_subunit  (cytoplasm)